Pathway: Pentose phosphate pathway - Candidatus Bathyarchaeota archaeon BA1
KEGG pathway barc00030
Organism: Candidatus Bathyarchaeota archaeon BA1 (Prokaryotes > Archaea > Bathyarchaeota > unclassified Bathyarchaeota)
Projected from a reference pathway through KEGG orthologs, so not all of it need apply to this organism.
Only part of this genome's gene assignments is listed here.
Class: Metabolism > Carbohydrate metabolism

[Pentose phosphate pathway, archaea, fructose-6P => ribose-5P (module M00580, complete in this genome)]
Step 1: D-Fructose 6-phosphate <=> D-arabino-Hex-3-ulose 6-phosphate. D-arabino-Hex-3-ulose 6-phosphate <=> D-Fructose 6-phosphate (R05339, EC 5.3.1.27). Catalysed by 6-phospho-3-hexuloisomerase: phi (AOA65_1432).
Step 2: D-arabino-Hex-3-ulose 6-phosphate <=> D-Ribulose 5-phosphate. D-Ribulose 5-phosphate + Formaldehyde <=> D-arabino-Hex-3-ulose 6-phosphate (R05338, EC 4.1.2.43). Catalysed by bifunctional enzyme Fae/Hps: faeB-hpsB (AOA65_1083).
Step 3: D-Ribulose 5-phosphate <=> D-Ribose 5-phosphate. D-Ribose 5-phosphate <=> D-Ribulose 5-phosphate (R01056, EC 5.3.1.6). Catalysed by ribose 5-phosphate isomerase A: rpiA (AOA65_0649).

[Further reactions]
D-Fructose 6-phosphate <=> alpha-D-Glucose 6-phosphate. alpha-D-Glucose 6-phosphate <=> D-Fructose 6-phosphate (R13199, EC 5.3.1.9). Catalysed by glucose/mannose-6-phosphate isomerase: AOA65_0358.
alpha-D-Glucose 6-phosphate <=> beta-D-Glucose 6-phosphate (R02739, EC 5.3.1.9). Catalysed by glucose/mannose-6-phosphate isomerase: AOA65_0358.
D-Fructose 1,6-bisphosphate <=> D-Glyceraldehyde 3-phosphate. D-Fructose 1,6-bisphosphate <=> Glycerone phosphate + D-Glyceraldehyde 3-phosphate (R01068, EC 4.1.2.13). Catalysed by fructose 1,6-bisphosphate aldolase/phosphatase: AOA65_0171.
D-Ribose 5-phosphate <=> 5-Phospho-alpha-D-ribose 1-diphosphate. ATP + D-Ribose 5-phosphate <=> AMP + 5-Phospho-alpha-D-ribose 1-diphosphate (R01049, EC 2.7.6.1). Catalysed by ribose-phosphate pyrophosphokinase: prs_3 (AOA65_0761), prs_4 (AOA65_0863).
D-Glyceraldehyde => D-Glycerate. D-Glyceraldehyde + H2O + Oxidized ferredoxin <=> D-Glycerate + H+ + Reduced ferredoxin (R08571, EC 1.2.7.5). Catalysed by aldehyde:ferredoxin oxidoreductase: for (AOA65_0066), aor_1 (AOA65_0445), aor_6 (AOA65_1742), aor_7 (AOA65_1862), aor_8 (AOA65_1876), aor_9 (AOA65_2232).
D-Fructose 1,6-bisphosphate => D-Fructose 6-phosphate. D-Fructose 1,6-bisphosphate + H2O <=> D-Fructose 6-phosphate + Orthophosphate (R00762, EC 3.1.3.11). Catalysed by fructose 1,6-bisphosphate aldolase/phosphatase: AOA65_0171.
alpha-D-Glucose 6-phosphate <=> beta-D-Fructose 6-phosphate (R02740, EC 5.3.1.9). Catalysed by glucose/mannose-6-phosphate isomerase: AOA65_0358.
alpha-D-Ribose 1-phosphate <=> D-Ribose 5-phosphate (R01057, EC 5.4.2.2, 5.4.2.7). Catalysed by phosphomannomutase / phosphoglucomutase: glmM_1 (AOA65_1946); phosphopentomutase: glmM_2 (AOA65_2347).
2-Deoxy-D-ribose 1-phosphate <=> 2-Deoxy-D-ribose 5-phosphate (R02749, EC 5.4.2.7). Catalysed by phosphopentomutase: glmM_2.
2-Deoxy-D-ribose 5-phosphate <=> D-Glyceraldehyde 3-phosphate. 2-Deoxy-D-ribose 5-phosphate <=> D-Glyceraldehyde 3-phosphate + Acetaldehyde (R01066, EC 4.1.2.4). Catalysed by deoxyribose-phosphate aldolase: deoC (AOA65_1743).
D-Ribose 1,5-bisphosphate <=> D-Ribulose 1,5-bisphosphate (R10555, EC 5.3.1.29). Catalysed by ribose 1,5-bisphosphate isomerase: AOA65_0862, AOA65_0864.

[Modules complete in this genome]
PRPP biosynthesis, ribose-5P => PRPP (M00005)
Pentose phosphate pathway, archaea, fructose-6P => ribose-5P (M00580)
Pentose bisphosphate pathway (nucleoside degradation), archaea, nucleoside/NMP => 3-PGA/glycerone phosphate (M00968)
